Cardiolipin Biosynthesis CL(16:1(9Z)/18:3(6Z,9Z,12Z)/20:0/20:0) (SMP0084269, PW085287)

Organism: Caenorhabditis elegans
Category: Metabolic

Description:
Cardiolipin (CL) is an important component of the inner mitochondrial membrane where it constitutes about 20% of the total lipid composition. It is essential for the optimal function of numerous enzymes that are involved in mitochondrial energy metabolism (Wikipedia). Cardiolipin biosynthesis occurs mainly in the mitochondria, but there also exists an alternative synthesis route for CDP-diacylglycerol that takes place in the endoplasmic reticulum. This second route may supplement this pathway. All membrane-localized enzymes are coloured dark green in the image. First, dihydroxyacetone phosphate (or glycerone phosphate) from glycolysis is used by the cytosolic enzyme glycerol-3-phosphate dehydrogenase [NAD(+)] to synthesize sn-glycerol 3-phosphate. Second, the mitochondrial outer membrane enzyme glycerol-3-phosphate acyltransferase esterifies an acyl-group to the sn-1 position of sn-glycerol 3-phosphate to form 1-acyl-sn-glycerol 3-phosphate (lysophosphatidic acid or LPA). Third, the enzyme 1-acyl-sn-glycerol-3-phosphate acyltransferase converts LPA into phosphatidic acid (PA or 1,2-diacyl-sn-glycerol 3-phosphate) by esterifying an acyl-group to the sn-2 position of the glycerol backbone. PA is then transferred to the inner mitochondrial membrane to continue cardiolipin synthesis. Fourth, magnesium-dependent phosphatidate cytidylyltransferase catalyzes the conversion of PA into CDP-diacylglycerol. Fifth, CDP-diacylglycerol--glycerol-3-phosphate 3-phosphatidyltransferase synthesizes phosphatidylglycerophosphate (PGP). Sixth, phosphatidylglycerophosphatase and protein-tyrosine phosphatase dephosphorylates PGP to form phosphatidylglycerol (PG). Last, cardiolipin synthase catalyzes the synthesis of cardiolipin by transferring a phosphatidyl group from a second CDP-diacylglycerol to PG.

Steps:
1. NADH + Dihydroxyacetone phosphate + Hydrogen Ion => NAD + Glycerol 3-phosphate; enzyme: Glycerol-3-phosphate dehydrogenase [NAD(+)], cytoplasmic (gpdh-2)
2. Palmitoleyl-CoA + Glycerol 3-phosphate => Coenzyme A + LPA(16:1(9Z)/0:0); enzyme: Probable glycerol-3-phosphate acyltransferase, mitochondrial (acl-6)
3. LPA(16:1(9Z)/0:0) + gamma-Linolenoyl-CoA => Coenzyme A + PA(16:1(9Z)/18:3(6Z,9Z,12Z)); enzyme: Putative 1-acyl-sn-glycerol-3-phosphate acyltransferase acl-1 (acl-1)
4. Transport: PA(16:1(9Z)/18:3(6Z,9Z,12Z)) [Mitochondrial Outer Membrane] => PA(16:1(9Z)/18:3(6Z,9Z,12Z)) [Mitochondrial Inner Membrane]
5. PA(16:1(9Z)/18:3(6Z,9Z,12Z)) + Cytidine triphosphate => CDP-DG(16:1(9Z)/18:3(6Z,9Z,12Z)) + Pyrophosphate; enzyme: Phosphatidate cytidylyltransferase (cdgs-1); EC 2.7.7.41
6. CDP-DG(16:1(9Z)/18:3(6Z,9Z,12Z)) + Glycerol 3-phosphate => Cytidine monophosphate + PGP(16:1(9Z)/18:3(6Z,9Z,12Z)); enzyme: CDP-diacylglycerol--glycerol-3-phosphate 3-phosphatidyltransferase (pgs-1); EC 2.7.8.5
7. Water + PGP(16:1(9Z)/18:3(6Z,9Z,12Z)) => PG(16:1(9Z)/18:3(6Z,9Z,12Z)) + Phosphate; enzyme: Uncharacterized protein (F13D11.3)
8. PG(16:1(9Z)/18:3(6Z,9Z,12Z)) + CDP-DG(20:0/20:0) => Cytidine monophosphate + CL(16:1(9Z)/18:3(6Z,9Z,12Z)/20:0/20:0); enzyme: Probable cardiolipin synthase (CMP-forming) (crls-1)

Linked pathways:
Glycolysis via Dihydroxyacetone phosphate

Proteins:
Probable glycerol-3-phosphate dehydrogenase 2 (gpdh-2, P34517); Probable cardiolipin synthase (CMP-forming) (crls-1, O01916); Uncharacterized protein (F13D11.3, Q19388); CDP-diacylglycerol--glycerol-3-phosphate 3-phosphatidyltransferase (pgs-1, Q9BL79); Phosphatidate cytidylyltransferase (cdgs-1, P53439); Putative 1-acyl-sn-glycerol-3-phosphate acyltransferase acl-1 (acl-1, Q93841); Probable glycerol-3-phosphate acyltransferase, mitochondrial (acl-6, Q22949)

Metabolites:
CDP-DG(16:1(9Z)/18:3(6Z,9Z,12Z)); CDP-DG(20:0/20:0); CL(16:1(9Z)/18:3(6Z,9Z,12Z)/20:0/20:0); Coenzyme A; Cytidine monophosphate; Cytidine triphosphate; Dihydroxyacetone phosphate; Glycerol 3-phosphate; Hydrogen Ion; LPA(16:1(9Z)/0:0); NAD; NADH; PA(16:1(9Z)/18:3(6Z,9Z,12Z)); PG(16:1(9Z)/18:3(6Z,9Z,12Z)); PGP(16:1(9Z)/18:3(6Z,9Z,12Z)); Palmitoleyl-CoA; Phosphate; Pyrophosphate; Water; gamma-Linolenoyl-CoA